S65_minglc_871_04-11-2021 (andreas-wagner-uzh/community-assembly-2022): Folate biosynthesis
Organism: an organism or community that the file does not name
6 reactions.
The model file names no subsystems; reactions are grouped by the subsystem or pathway that their identifiers have in BiGG, VMH, KEGG or MetaCyc, so a group may be only a fragment of its pathway.

1. 2-Amino-4-hydroxy-6-(erythro-1,2,3-trihydroxypropyl)
   3 H2O + ahdt => 3 Phosphate + dhnpt  (cytosol)

2. 2-Amino-4-hydroxy-6-(D-erythro-1,2,3-trihydroxypropyl)-7,8-
   dhnpt => gcald + 6-hydroxymethyl dihydropterin  (cytosol)

3. 2-Amino-4-hydroxy-6-hydroxymethyl-7,8-dihydropteridine:4-
   4abz + 6-hydroxymethyl dihydropterin => H2O + dhpt  (cytosol)

4. NADPH:6,7-dihydropteridine oxidoreductase
   NADPH + H+ + Dihydrobiopterin <=> NADP + Tetrahydrobiopterin  (cytosol)

5. Formamidopyrimidine nucleoside triphosphate 7,8-8,9-dihydrolase
   H2O + Formamidopyrimidine nucleoside triphosphate => for + 2,5-Diaminopyrimidine nucleoside triphosphate  (cytosol)

6. 2-Amino-4-hydroxy-6-hydroxymethyl-7,8-dihydropteridine-
   4abz + 2-Amino-4-hydroxy-6-hydroxymethyl-7-8-dihydropteridinediphosphate => PPi + dhpt  (cytosol)